Sialic Acid Metabolism in Staphylococcus aureus subsp. aureus MW2
Subsystem of Staphylococcus aureus subsp. aureus MW2 SEED model (ModelSEED/ProjectNotebooks), a genome-scale metabolic model of Staphylococcus aureus subsp. aureus MW2. It holds 6 reactions and 7 genes.

1. Acetyl-CoA:D-glucosamine-1-phosphate N-acetyltransferase (rxn03638), EC 2.3.1.157
   Acetyl-CoA + D-Glucosamine1-phosphate → CoA + H+ + N-Acetyl-D-glucosamine1-phosphate  (cytosol)
   Genes: peg.454

2. UTP:N-acetyl-alpha-D-glucosamine-1-phosphate uridylyltransferase (rxn00293), EC 2.7.7.23
   UTP + N-Acetyl-D-glucosamine1-phosphate ⇌ PPi + UDP-N-acetylglucosamine  (cytosol)
   Genes: peg.2097

3. UDP-N-acetyl-D-glucosamine 2-epimerase (rxn00297), EC 5.1.3.14
   UDP-N-acetylglucosamine ⇌ UDP-N-acetyl-D-mannosamine  (cytosol)
   Genes: peg.2035

4. N-Acetyl-D-glucosamine 6-phosphate 2-epimerase (rxn01506), EC 5.1.3.9
   N-Acetyl-D-glucosamine 6-phosphate ⇌ N-Acetylmannosamine 6-phosphate  (cytosol)
   Genes: peg.295

5. N-Acetylneuraminate pyruvate-lyase (rxn01322), EC 4.1.3.3
   Neu5Ac ⇌ Pyruvate + N-Acetyl-D-mannosamine  (cytosol)
   Genes: peg.292

6. D-Glucosamine 1-phosphate 1,6-phosphomutase (rxn01485), EC 5.4.2.10
   D-Glucosamine1-phosphate ⇌ D-Glucosamine phosphate  (cytosol)
   Genes: (peg.2088) or (peg.2411)

Genes: peg.454, peg.295, peg.2035, peg.2097, peg.292, peg.2088, peg.2411